Reactions with no subsystem in Mobiluncus mulieris ATCC 35239
Subsystem of 871571.3 (emmamglass/ProbioticsAndWomensHealth), a genome-scale metabolic model of Mobiluncus mulieris ATCC 35239. It holds 97 reactions and 82 genes.
The model names genes by KEGG entries, such as drs:DEHRE_03415. These are probably homologs, not this organism's own genes.

1. N-Acetylmuramoyl-Ala amidohydrolase (rxn02875_c), EC 3.5.1.28
   N-Acetylmuramoyl-Ala + H2O <=> N-Acetyl-D-muramoate + L-Alanine  (cytosol)
   Genes: drs:DEHRE_03415 or mcu:HMPREF0573_10829 or clj:CLJU_c05110 or pra:PALO_09310 or ctyk:CTK_C04620 or micg:GJV80_20440 or sala:ESZ53_09815 or roc:HF520_02550 or aur:HMPREF9243_1865 or dmt:DESME_14405 or panc:E2636_12540 or dor:Desor_5313 or clj:CLJU_c05120 or dor:Desor_4024

2. Protein biosynthesis (protein_rxn)
   0.5 L-Alanine + 0.25 L-Arginine + 0.5 L-Asparagine + 0.5 L-Aspartate + 0.05 L-Cysteine + 0.25 L-Glutamine + 0.5 L-Glutamate + 0.5 Glycine + 0.05 L-Histidine + 0.5 L-Isoleucine + 0.5 L-Leucine + 0.5 L-Lysine + 0.25 L-Methionine + 0.5 L-Phenylalanine + 0.25 L-Proline + 0.5 L-Serine + 0.5 L-Threonine + 0.05 L-Tryptophan + 0.25 L-Tyrosine + 0.5 L-Valine + H2O + 20 ATP => Protein biosynthesis + 20 ADP + 20 Phosphate  (cytosol)

3. Biomass Reaction (biomass_GmPos)
   0.4 Protein biosynthesis + 0.15 RNA transcription + 0.05 DNA replication + 0.05 Lipid + 0.2 Cell Wall polymer + 0.2 Cofactor Pool + 20 H2O + 20 ATP => Biomass + 20 ADP + 20 Phosphate  (cytosol)

4. R05617_c (rxn31476_c)
   14 Farnesylfarnesylgeraniol + 37 1-4-Dihydroxy-2-naphthoate <=> 47 2dmmq7 + 27 CO2 + 14 PPi + 135 H+  (cytosol)
   Genes: mcu:HMPREF0573_10959

5. Cyanoglycoside glucohydrolase (rxn32425_c), EC 3.2.1.21
   Cyanoglycoside + H2O <=> Cyanohydrin + D-Glucose  (cytosol)
   Genes: now:GBF35_11770

6. [enzyme]-S-sulfanylcysteine:tRNA-uridine sulfurtransferase(ATP-hydrolysing) (rxn14132_c), EC 2.8.1.4
   tRNA uridine + C15812 + ATP <=> tRNA containing s2U + C15811 + PPi + AMP  (cytosol)
   Genes: mcu:HMPREF0573_11142

7. (5-L-Glutamyl)-Peptide:Se-Methylselenocysteine 5-Glutamyltransferase (rxn06817_c), EC 2.3.2.2
   Se-Methylselenocysteine + (5-L-Glutamyl)-peptide <=> 5-L-Glutamyl-Se-methylselenocysteine + Peptide  (cytosol)
   Genes: euz:DVS28_a0047 or hpaz:K756_11830

8. gamma-glutamyltranspeptidase family protein (rxn31675_c), EC 2.3.2.2
   Leukotriene C4 + H2O <=> LTD4 + 2-Aminoglutaric acid  (cytosol)
   Genes: euz:DVS28_a0047 or hpaz:K756_11830

9. Gamma Glutamyl Beta Aminopropiononitrile Amidohydrolase (rxn31443_c)
   2-Aminoglutaric acid + H+ + L-3-Cyanoalanine => gamma-Glutamyl-3-aminopropiononitrile + H2O + CO2  (cytosol)
   Genes: euz:DVS28_a0047 or hpaz:K756_11830

10. (S)-2-Acetolactate pyruvate-lyase (carboxylating) (rxn34626_c), EC 2.2.1.6
   2-Hydroxyethyl-ThPP + Pyruvate <=> TPP + (2S)-2-hydroxy-2-methyl-3-oxobutanoate  (cytosol)
   Genes: mcu:HMPREF0573_11479

11. (S)-2-Aceto-2-hydroxybutanoate pyruvate-lyase (carboxylating) (rxn31792_c), EC 2.2.1.6
   2-Oxobutyrate + 2-Hydroxyethyl-ThPP <=> 2-Aceto-2-hydroxybutanoate + TPP  (cytosol)
   Genes: mcu:HMPREF0573_11479

12. 2-Acetolactate pyruvate-lyase (carboxylating) (rxn33391_c), EC 2.2.1.6
   Pyruvate + 2-Hydroxyethyl-ThPP <=> TPP + ALCTT  (cytosol)
   Genes: mcu:HMPREF0573_11479

13. Lumped Isoleucine Synthesis (rxn33937_c), EC 1.1.1.86, 4.2.1.9
   NADPH + H+ + 2-Aceto-2-hydroxybutanoate <=> H2O + NADP + 3MOP  (cytosol)

14. Pled (rxn26310_c), EC 2.7.7.65
   2 GTP <=> 2 PPi + 2 H+ + cdiGMP  (cytosol)
   Genes: dto:TOL2_C16530 or jas:FJQ89_27405 or din:Selin_2550 or stha:NCTC11429_05170 or acp:A2cp1_2585 or rpod:E0E05_07375 or kst:KSMBR1_1896 or hoh:Hoch_5712 or tfr:BR63_17360 or wsu:WS0344 or cpaf:C6V80_04745 or man:A11S_2105 or jaz:YQ44_17620 or mbu:Mbur_1899 or nam:NAMH_1049 or nap:C3L23_05350

15. Phosphodiesterase (Misleading) (rxn26073_c), EC 3.1.4.52
   cdiGMP + H2O <=> 5'-Phosphoguanylyl(3'->5')guanosine + H+  (cytosol)
   Genes: mad:HP15_p187g91 or jeu:BJP62_14205 or salh:HMF8227_02526 or cja:CJA_3714 or bsan:CHH28_07175

16. Purine-Nucleoside:Phosphate Ribosyltransferase (rxn01684_c), EC 2.4.2.1
   Purine + Ribose 1-phosphate => Nebularine + Phosphate  (cytosol)
   Genes: avu:BK816_04845 or asla:NCTC11923_01259

17. Alpha-Amylase, Amy3, Putative / 1,4-Alpha-D-Glucan Glucanohydrolase, Putative (rxn31228_c), EC 3.2.1.1
   Starch <=> Dextrin  (cytosol)
   Genes: clo:HMPREF0868_0185 or gva:HMPREF0424_0609 or gvh:HMPREF9231_0972 or mcu:HMPREF0573_10268

18. O3-Acetyl-L-serine acetate-lyase (adding hydrogen sulfide) (rxn33241_c), EC 2.5.1.47, 2.5.1.49
   H2S2O3 + O-Acetyl-L-serine + trdrd <=> Acetate + Sulfite + H+ + L-Cysteine + trdox  (cytosol)
   Genes: mcu:HMPREF0573_11498 or mcu:HMPREF0573_10420

19. Hydrogen Sulfide Nadp Oxidoreductase (rxn31408_c)
   3 H2O + NADP + H2S <=> NADPH + 5 H+ + Sulfite  (cytosol)

20. ATP:adenylylsulfate 3'-phosphotransferase (rxn03372_c), EC 2.7.1.25
   Adenylylselenate + ATP <=> 3'-Phosphoadenylylselenate + ADP + H+  (cytosol)
   Genes: dvn:HQ394_03370 or brk:CWS35_01960 or noa:BKM31_10935 or nio:NITINOP_1277 or brc:BCCGELA001_32535

21. (FeFe)-hydrogenase (rxn35454_c), EC 1.12.7.2, 1.12.99.-
   2 H+ + 2 Reducedferredoxin <=> 2 Oxidizedferredoxin + H2  (cytosol)
   Genes: trl:A3L10_08265 or bih:BIP78_0246 or nth:Nther_0884 or cpo:COPRO5265_0933

22. Phenylacetyl-CoA oxygenase/reductase (rxn12776_c)
   O2 + Phenylacetyl-CoA + H2 <=> 1,2-Dihydroxy-1,2-dihydrophenylacetyl-CoA  (cytosol)

23. 1,2-Dihydroxy-1,2-dihydrophenylacetyl-CoA Hydratase/Isomerase/Ketothiolase complex (rxn12772_c)
   1,2-Dihydroxy-1,2-dihydrophenylacetyl-CoA + 2 H2O + CoA <=> Acetyl-CoA + H+ + (3S)-3-Hydroxyadipyl-CoA + H2  (cytosol)

24. fatty acid oxidation (octanoyl-CoA), peroxisomal (rxn09462_c)
   Octanoyl-CoA + 3 H2O + 3 NAD + 3 O2 + 3 CoA <=> 3 NADH + 4 Acetyl-CoA + 3 H2O2 + 3 H+  (cytosol)

25. b-ketoacyl synthetase (n-C16:1) (rxn10036_c)
   7 Malonyl-CoA + 13 NADPH + Acetyl-CoA + 19 H+ <=> hexadecenoate + 6 H2O + 13 NADP + 8 CoA + 7 CO2  (cytosol)

26. Fatty acid oxidation (n-C16:1) (rxn10663_c)
   7 H2O + ATP + 7 NAD + 8 CoA + 6 FAD + hexadecenoate <=> 7 NADH + PPi + AMP + 8 Acetyl-CoA + 8 H+ + 6 FADH2  (cytosol)

27. Fatty acid oxidation (octadecanoate) (rxn10106_c)
   8 NADH + PPi + AMP + 9 Acetyl-CoA + 9 H+ + 8 FADH2 => 8 H2O + ATP + 8 NAD + 9 CoA + 8 FAD + ocdca  (cytosol)

28. Lysophospholipase L2 (2-acylglycerophosphotidate, n-C18:0) (rxn08822_c), EC 3.1.1.5
   2-octadecanoyl-sn-glycerol 3-phosphate + H2O <=> ocdca + 2 H+ + Glycerol-3-phosphate  (cytosol)

29. Lysophospholipase L2 (2-acylglycerophosphotidate, n-C14:0) (rxn08818_c), EC 3.1.1.5
   2-tetradecanoyl-sn-glycerol 3-phosphate + H2O <=> Myristic acid + 2 H+ + Glycerol-3-phosphate  (cytosol)

30. Lysophospholipase L2 (2-acylglycerophosphotidate, n-C16:0) (rxn08820_c), EC 3.1.1.5
   H2O + 2-hexadecanoyl-sn-glycerol 3-phosphate <=> 2 H+ + Glycerol-3-phosphate + Palmitate  (cytosol)

31. Phosphatidylglycerol synthase (n-C16:0) (rxn09111_c), EC 2.7.8.5
   Glycerol-3-phosphate + CDP-1,2-dihexadecanoylglycerol <=> CMP + Phosphatidylglycerophosphate dihexadecanoyl  (cytosol)

32. Lipid composition (lipid_rxn)
   0.005 Phosphatidylglycerophosphate ditetradecanoyl + 0.005 Phosphatidylglycerophosphate dihexadecanoyl + 0.005 Phosphatidylglycerol dioctadecanoyl + 0.005 Diglucosyl-1,2 dipalmitoylglycerol + 0.005 Diglucosyl-1,2 dimyristoylglycerol + 0.005 Monoglucosyl-1,2 dipalmitoylglycerol + 0.005 Monoglucosyl-1,2 dimyristoylglycerol => Lipid  (cytosol)

33. Phosphatidylglycerol synthase (n-C14:0) (rxn09109_c), EC 2.7.8.5
   CDP-1,2-ditetradecanoylglycerol + Glycerol-3-phosphate <=> CMP + Phosphatidylglycerophosphate ditetradecanoyl  (cytosol)

34. Phospholipase A1 (phosphatidate, n-C16:0) (periplasm) (rxn09126_c), EC 3.1.1.32
   1,2-dihexadecanoyl-sn-glycerol 3-phosphate + H2O <=> 2-hexadecanoyl-sn-glycerol 3-phosphate + H+ + Palmitate  (cytosol)

35. Phospholipase A1 (phosphatidate, n-C14:0) (periplasm) (rxn09124_c), EC 3.1.1.32
   H2O + 1,2-ditetradecanoyl-sn-glycerol 3-phosphate <=> H+ + Myristic acid + 2-tetradecanoyl-sn-glycerol 3-phosphate  (cytosol)

36. Phospholipase A1 (phosphatidate, n-C18:0) (periplasm) (rxn09128_c), EC 3.1.1.32
   1,2-dioctadecanoyl-sn-glycerol 3-phosphate + H2O <=> H+ + ocdca + 2-octadecanoyl-sn-glycerol 3-phosphate  (cytosol)

37. Fatty acid oxidation (tetradecanoate) (rxn10105_c)
   6 NADH + PPi + AMP + 7 Acetyl-CoA + 7 H+ + 6 FADH2 => 6 H2O + ATP + 6 NAD + 7 CoA + 6 FAD + Myristic acid  (cytosol)

38. Cofactor Pool (cofactor_rxn)
   0.005 Ca2+ + 0.005 BIOT + 0.005 PAN + 0.005 Pyridoxol + 0.005 Folate + 0.005 Nicotinamide + 0.005 ABEE + 0.005 Riboflavin + 0.005 Thiamin + 0.005 Co2+ + 0.005 Mn2+ + 0.005 Mg + 0.005 Na+ + 0.005 Fe2+ + 0.005 K+ + 0.005 Cl- + 0.005 Acetyl-CoA + 0.0005 CoA + 0.0005 FAD + 0.005 NAD + 0.005 NADH + 0.005 NADP + 0.005 NADPH + 0.005 ATP + 0.005 ADP + 0.5 Phosphate + 0.005 PPi + 0.005 GTP + 0.005 GDP => Cofactor Pool  (cytosol)

39. Fatty acid oxidation (n-C16:0) (rxn10104_c)
   7 NADH + PPi + AMP + 8 Acetyl-CoA + 8 H+ + 7 FADH2 => 7 H2O + ATP + 7 NAD + 8 CoA + 7 FAD + Palmitate  (cytosol)

40. rxn41598_c, EC 1.18.6.2
   12 Reduced-ferredoxins + 40 H2O + 40 ATP + N2 <=> 12 Oxidized-ferredoxins + 40 ADP + 40 Phosphate + 2 NH3 + 26 H+ + 3 H2  (cytosol)

41. nitrogenase (rxn10580_c)
   8 ferredoxin (reduced) 2[4Fe-4S] + 32 H2O + 32 ATP + N2 <=> 8 ferredoxin (oxidized) 2[4Fe-4S] + 32 ADP + 32 Phosphate + 2 NH3 + 22 H+ + H2  (cytosol)

42. indolepyruvate ferredoxin oxidoreductase (phenylpyvurate) (rxn10562_c)
   CoA + Phenylpyruvate + 2 ferredoxin (oxidized) 2[4Fe-4S] <=> CO2 + H+ + Phenylacetyl-CoA + 2 ferredoxin (reduced) 2[4Fe-4S]  (cytosol)

43. dTDPglucose 4-epimerase (rxn32605_c), EC 5.1.3.2
   dTDPglucose <=> dTDP-galactose  (cytosol)
   Genes: avu:BK816_03275 or teu:TEU_09980

44. Dolichyl-phosphate-D-mannose:protein O-D-mannosyltransferase (rxn11590_c), EC 2.4.1.109
   Protein serine + Dolichyl phosphate D-mannose <=> O-D-Mannosylprotein + H+ + Dolichyl phosphate  (cytosol)
   Genes: mcu:HMPREF0573_10467

45. Udp Glucose Nad 6 Oxidoreductase (rxn31394_c)
   H2O + NAD + UDP-glucose => NADH + 4 H+ + UDPglucuronate  (cytosol)
   Genes: sst:SSUST3_0748

46. 4-(phosphonooxy)threonine:NAD oxidoreductase (rxn11663_c), EC 1.1.1.262
   NAD + 4-(Phosphonooxy)-threonine => NADH + CO2 + 3-Amino-2-oxopropyl phosphate  (cytosol)
   Genes: rhj:HZY79_12550

47. Acylphosphatase (rxn34191_c), EC 3.6.1.7
   H2O + 1,3-Bisphospho-D-glycerate => Phosphate + H+ + 3-Phosphoglycerate  (cytosol)
   Genes: pecq:AD017_30410

48. 2-dehydro-L-idonate:NADP+ 5-oxidoreductase (rxn15833_c), EC 1.1.1.274
   2-Dehydro-D-galactonate + NADP <=> 2,5-diketo-D-gluconate + NADPH + H+  (cytosol)
   Genes: mcu:HMPREF0573_11542

49. Dihydrolipoamide Dehydrogenase (rxn38078_c), EC 1.8.1.4
   Dihydrolipoamide + NAD <=> Lipoamide + NADH + H+  (cytosol)
   Genes: mcu:HMPREF0573_11606

50. NADH:(quinone-acceptor) oxidoreductase (rxn06429_c), EC 1.6.5.2
   Vitamin K + NADH + H+ <=> Reduced Vitamin K + NAD  (cytosol)
   Genes: dat:HRM2_16600

51. Fructokinase (rxn33497_c), EC 2.7.1.1, 2.7.1.4
   ATP + D-Fructose <=> ADP + H+ + D-fructose-6-phosphate  (cytosol)
   Genes: cfl:Cfla_0966

52. tRNA-guanine:queuine tRNA-ribosyltransferase (rxn06485_c), EC 2.4.2.29
   Base Q + tRNA guanine <=> tRNA queuine + Guanine  (cytosol)
   Genes: mcu:HMPREF0573_11533

53. 3'(2'),5'-BISPHOSPHATE-NUCLEOTIDASE-RXN (rxn32810_c), EC 3.1.3.7
   Adenosine 3-5-bisphosphate + H2O => Phosphate + AMP  (cytosol)
   Genes: mcu:HMPREF0573_10161 or dal:Dalk_2742

54. ATP:N-acetyl-D-glucosamine 1-phosphotransferase (rxn15882_c), EC 2.7.1.162
   ATP + N-Acetyl-beta-D-glucosamine <=> 2-acetamido-2-deoxy-1-O-phosphonato-alpha-D-glucopyranose + ADP + H+  (cytosol)
   Genes: mro:MROS_1678

55. Atp:L-Selenomethione S-Adenosyltransferase (rxn03264_c), EC 2.5.1.6
   H2O + ATP + Selenomethionine <=> Se-Adenosylselenomethionine + Phosphate + PPi + H+  (cytosol)
   Genes: mcu:HMPREF0573_11706 or cax:CATYP_09685

56. Os03g0599800 protein (rxn21936_c), EC 5.4.99.30
   UDP-L-arabinofuranose <=> UDP-L-arabinose  (cytosol)
   Genes: mcu:HMPREF0573_10680

57. Monocarboxylic acid amide amidohydrolase (rxn06522_c), EC 3.5.1.4
   Monocarboxylic acid amide + H2O <=> NH3 + Carboxylic acid  (cytosol)
   Genes: vei:Veis_0353 or lagg:B0E33_10030

58. Aconitate Hydratase, Glyoxysome (rxn35518_c), EC 4.2.1.3
   Citrate <=> Isocitrate  (cytosol)
   Genes: mcu:HMPREF0573_11770

59. Protein N6 Octanoyl Lysine Sulfur Sulfurtransferase (rxn31528_c)
   2 S + S-Adenosyl-L-methionine + Protein N6-(octanoyl)lysine <=> Protein N6-(lipoyl)lysine + L-Methionine + H+ + 5'-Deoxyadenosine  (cytosol)
   Genes: mcu:HMPREF0573_10044

60. precorrin-6Y C5,15-methyltransferase (decarboxylating) (rxn04051_c), EC 2.1.1.132
   Cobalt-precorrin 6B + 2 S-Adenosyl-L-methionine <=> Cobalt-precorrin 8 + CO2 + 2 S-Adenosyl-homocysteine + H+  (cytosol)
   Genes: lsg:lse_1075

61. R05659 (rxn15544_c)
   2-Inosose => D-2,3-Diketo 4-deoxy-epi-inositol + H2O  (cytosol)
   Genes: pac:PPA0468

62. diacylglycerol kinase (n-C14:0) (rxn08295_c), EC 2.7.1.107
   1,2-Diacyl-sn-glycerol ditetradecanoyl + ATP <=> 1,2-ditetradecanoyl-sn-glycerol 3-phosphate + ADP  (cytosol)

63. CDP-Diacylglycerol pyrophostatase (n-C14:0) (rxn08200_c), EC 3.6.1.26
   CDP-1,2-ditetradecanoylglycerol + H2O <=> CMP + H+ + 1,2-ditetradecanoyl-sn-glycerol 3-phosphate  (cytosol)

64. CDP-Diacylglycerol pyrophostatase (n-C16:0) (rxn08202_c), EC 3.6.1.26
   CDP-1,2-dihexadecanoylglycerol + H2O <=> CMP + H+ + 1,2-dihexadecanoyl-sn-glycerol 3-phosphate  (cytosol)

65. diacylglycerol kinase (n-C16:0) (rxn34879_c), EC 2.7.1.107
   1,2-Diacyl-sn-glycerol dihexadecanoyl + ATP <=> ADP + 1,2-dihexadecanoyl-sn-glycerol 3-phosphate  (cytosol)

66. Deoxycytidine kinase (rxn38867_c), EC 2.7.1.74
   dGTP + Deoxycytidine <=> ADP + H+ + dCMP  (cytosol)

67. rxn47121_c
   UTP + Deoxyadenosine <=> UDP + H+ + dAMP  (cytosol)

68. L-Aspartate:ammonia ligase (ADP-forming) (rxn00339_c), EC 6.3.1.4
   ATP + NH3 + L-Aspartate => L-Asparagine + ADP + Phosphate + H+  (cytosol)

69. acyl-CoA dehydrogenase (isovaleryl-CoA) (rxn13659_c), EC 1.3.99.10
   NAD + Isovaleryl-CoA <=> NADH + H+ + Dimethylacryloyl-CoA  (cytosol)

70. rxn11036 (rxn11036_c)
   H2O + ATP + CO2 + Dimethylacryloyl-CoA => ADP + Phosphate + 2 H+ + 3-Methylglutaconyl-CoA  (cytosol)

71. Hydrogen selenide:NADP+ oxidoreductase (rxn06418_c), EC 1.8.1.2
   3 H2O + 3 NADPH + Selenide <=> 3 NADP + 10 H+ + Selenite  (cytosol)

72. 4-Aminobenzoate Hydroxylase (rxn18920_c), EC 1.14.13.27
   O2 + 2 H+ + ABEE + NADH-P-OR-NOP <=> H2O + CO2 + p-Aminophenol + NAD(P)+  (cytosol)

73. Nitric Oxide,Nad(P)H:Oxygen Oxidoreductase (rxn20769_c), EC 1.14.12.17
   2 NO + NADH-P-OR-NOP + 2 O2 <=> 2 Nitrate + NAD(P)+ + H+  (cytosol)

74. Nitrite:Nitrite Oxidoreductase (rxn16597_c), EC 1.7.6.1
   3 Nitrite <=> H2O + H+ + Nitrate + 2 NO  (cytosol)

75. Teichoic acid biosynthesis (teichoicacid_rxn)
   N-Acetyl-beta-D-mannosaminyl-1,4-N-acetyl-D- glucosaminyldiphosphoundecaprenol + CDPglycerol => CMP + Teichoic acid  (cytosol)

76. Gram positive cell wall biosynthesis (GmPos_cellwall)
   0.05 Teichoic acid + 1.5 generic peptidoglycan (mass) => Cell Wall polymer  (cytosol)

77. alcohol dehydrogenase [NAD(P)+] (rxn36080_c), EC 1.1.1.71
   NADP + Fenchyl alcohol <=> NADPH + H+ + Geranial  (cytosol)

78. Aldehyde Dehydrogenase [Nad(P)+] (rxn36506_c), EC 1.2.1.5
   Geranial + H2O + NADP + 2 H+ <=> NADPH + Decanoate  (cytosol)

79. protoporphyrinogen oxidase anaerobic (rxn13893_c)
   ProtoporphyrinogenIX <=> 6 H+ + Protoporphyrin  (cytosol)

80. protoporphyrinogen oxidase (anaerobic) (rxn09180_c), EC 1.3.3.4
   3 Fumarate + ProtoporphyrinogenIX <=> 3 Succinate + Protoporphyrin  (cytosol)

81. Protoporphyrinogen oxidase (rxn28460_c), EC 1.3.3.4
   3 O2 + 6 H+ + ProtoporphyrinogenIX <=> 6 H2O + Protoporphyrin  (cytosol)

82. Ctpreduct (rxn39247_c)
   H2O + dCTP + Ox-Thioredoxin <=> CTP + Red-Thioredoxin  (cytosol)

83. CTP:tRNA cytidylyltransferase (rxn16221_c), EC 2.7.7.72
   tRNA with a 3' cytidine + CTP <=> tRNA with a 3' CC + PPi + H+  (cytosol)
   Genes: mib:UY43_C0001G0904

84. ATP:tRNA adenylyltransferase (rxn16223_c), EC 2.7.7.72
   tRNA with a 3' CC + ATP <=> tRNA with a 3' CCA end + PPi + H+  (cytosol)
   Genes: mib:UY43_C0001G0904

85. mevalonate kinase (ctp) (rxn09616_c)
   CTP + Mevalonic acid <=> 5-phosphomevalonate + H+ + CDP  (cytosol)

86. RNA transcription (rna_rxn)
   0.5 CTP + 0.5 UTP + 2 ATP + 0.5 GTP + H2O => RNA transcription + 2 ADP + 2 Phosphate + PPi  (cytosol)

87. myristoyl-UDP-glucosyltransferase (monoglucosyl) (rxn10281_c)
   UDP-glucose + 1,2-Diacyl-sn-glycerol ditetradecanoyl <=> UDP + Monoglucosyl-1,2 dimyristoylglycerol  (cytosol)

88. myristoyl-UDP-glucosyltransferase (diglucosyl) (rxn10272_c)
   UDP-glucose + Monoglucosyl-1,2 dimyristoylglycerol <=> UDP + Diglucosyl-1,2 dimyristoylglycerol  (cytosol)

89. Sodium Pump (rxn18910_c), EC 3.6.3.9, 7.2.2.l
   H2O [extracellular] + ATP [cytosol] + 2 K+ [extracellular] + 3 Na+ [extracellular] <=> 2 K+ [cytosol] + ADP [cytosol] + Phosphate [cytosol] + H+ [cytosol] + 3 Na+ [cytosol]

90. fatty acyl-CoA synthase (n-C10:0CoA) (rxn09441_c)
   2 NADPH + 3 H+ + Malonyl-CoA + Octanoyl-CoA => H2O + 2 NADP + CoA + CO2 + Decanoyl-CoA  (cytosol)

91. Decanoyl-Coa Hydrolase (rxn08439_c), EC 3.1.2.2
   Decanoyl-CoA + H2O => Decanoate + CoA + H+  (cytosol)

92. palmitoyl-UDP-glucosyltransferase (monoglucosyl) (rxn10280_c)
   UDP-glucose + 1,2-Diacyl-sn-glycerol dihexadecanoyl <=> UDP + Monoglucosyl-1,2 dipalmitoylglycerol  (cytosol)

93. palmitoyl-UDP-glucosyltransferase (diglucosyl) (rxn10271_c)
   UDP-glucose + Monoglucosyl-1,2 dipalmitoylglycerol <=> UDP + Diglucosyl-1,2 dipalmitoylglycerol  (cytosol)

94. Peptidoglycan synthesis (peptidoglycan_rxn)
   Undecaprenyl-diphospho-N-acetylmuramoyl-(N-acetylglucosamine)-L-alanyl-gamma-D-glutamyl-L-lysyl-D-alanyl-D-alanine + Undecaprenyl-diphospho-N-acetylmuramoyl--N-acetylglucosamine-L-ala-D-glu-meso-2-6-diaminopimeloyl-D-ala-D-ala + 4 ATP + H2O => generic peptidoglycan (mass) + Bactoprenyl diphosphate + 0.5 D-Alanine + 4 ADP + 4 Phosphate  (cytosol)

95. DNA replication (dna_rxn)
   dATP + 0.5 dCTP + TTP + 0.5 dGTP + 4 ATP + H2O => DNA replication + 4 ADP + 4 Phosphate + PPi  (cytosol)

96. cardiolipin synthase (periplasmic, n-C18:0) (rxn08231_c)
   2 Phosphatidylglycerol dioctadecanoyl <=> cardiolipin tetraoctadecanoyl + Glycerol  (cytosol)

97. cardiolipin hydrolase (periplasm, n-C18:0) (rxn08224_c)
   cardiolipin tetraoctadecanoyl + H2O <=> 1,2-dioctadecanoyl-sn-glycerol 3-phosphate + Phosphatidylglycerol dioctadecanoyl  (cytosol)

Genes: drs:DEHRE_03415, mcu:HMPREF0573_10829, clj:CLJU_c05110, pra:PALO_09310, ctyk:CTK_C04620, micg:GJV80_20440, sala:ESZ53_09815, roc:HF520_02550, aur:HMPREF9243_1865, dmt:DESME_14405, panc:E2636_12540, dor:Desor_5313, clj:CLJU_c05120, dor:Desor_4024, mcu:HMPREF0573_10959, now:GBF35_11770, mcu:HMPREF0573_11142, euz:DVS28_a0047, hpaz:K756_11830, mcu:HMPREF0573_11479, mad:HP15_p187g91, jeu:BJP62_14205, salh:HMF8227_02526, cja:CJA_3714, bsan:CHH28_07175, dto:TOL2_C16530, jas:FJQ89_27405, din:Selin_2550, stha:NCTC11429_05170, acp:A2cp1_2585, rpod:E0E05_07375, kst:KSMBR1_1896, hoh:Hoch_5712, tfr:BR63_17360, wsu:WS0344, cpaf:C6V80_04745, man:A11S_2105, jaz:YQ44_17620, mbu:Mbur_1899, nam:NAMH_1049, nap:C3L23_05350, avu:BK816_04845, asla:NCTC11923_01259, clo:HMPREF0868_0185, gva:HMPREF0424_0609, gvh:HMPREF9231_0972, mcu:HMPREF0573_10268, mcu:HMPREF0573_11498, mcu:HMPREF0573_10420, dvn:HQ394_03370, brk:CWS35_01960, noa:BKM31_10935, nio:NITINOP_1277, brc:BCCGELA001_32535, trl:A3L10_08265, bih:BIP78_0246, nth:Nther_0884, cpo:COPRO5265_0933, avu:BK816_03275, teu:TEU_09980, mcu:HMPREF0573_10467, sst:SSUST3_0748, rhj:HZY79_12550, pecq:AD017_30410, mcu:HMPREF0573_11542, mcu:HMPREF0573_11606, dat:HRM2_16600, cfl:Cfla_0966, mcu:HMPREF0573_11533, mcu:HMPREF0573_10161, dal:Dalk_2742, mro:MROS_1678, mcu:HMPREF0573_11706, cax:CATYP_09685, mib:UY43_C0001G0904, mcu:HMPREF0573_10680, vei:Veis_0353, lagg:B0E33_10030, mcu:HMPREF0573_11770, mcu:HMPREF0573_10044, lsg:lse_1075, pac:PPA0468